One subsystem of Model Exported from COBRA Toolbox (emilpaulitz/PCM), a genome-scale metabolic model of Arabidopsis thaliana: 3 reactions and 1 gene.

reaction | equation | compartment | EC | gene rule | PMID
L-Leucine:2-oxoglutarate aminotransferase | alpha-Ketoglutarate, 2-Oxoglutarate + L-Leucine <-> Glutamate + 4-Methyl-2-oxopentanoate | chloroplast | 2.6.1.42 | BCAT3 [At3g49680] | -
L-Valine:2-oxoglutarate aminotransferase | alpha-Ketoglutarate, 2-Oxoglutarate + L-Valine <-> Glutamate + 3-Methyl-2-oxobutanoate | chloroplast | 2.6.1.42 | BCAT3 [At3g49680] | -
L-Isoleucine:2-oxoglutarate aminotransferase | alpha-Ketoglutarate, 2-Oxoglutarate + H+, proton + L-Isoleucine <-> Glutamate + (S)-3-Methyl-2-oxopentanoic acid | chloroplast | 2.6.1.42 | BCAT3 [At3g49680] | -

Subsystem: Glucosinolate biosynthesis